Exchange and demand reactions in an organism or community that the file does not name
Subsystem of fuc101 (y1zh2/the-GEM-of-Kosakonia), a genome-scale metabolic model of an organism or community that the file does not name. It holds 444 reactions.

Boundary reactions, extracellular space, leaves the system: (R)-Propane-1,2-diol; (S)-Propane-1,2-diol; 1,4-alpha-D-glucan; 1,5-Diaminopentane; 2',3'-Cyclic AMP; 2',3'-Cyclic CMP; 2',3'-Cyclic GMP; 2',3'-Cyclic UMP; 2,3-diaminopropionate; 2,5-diketo-D-gluconate; Meso-2,6-Diaminoheptanedioate; 2-Aminoethylphosphonate; 2-Dehydro-3-deoxy-D-gluconate; 2-Dehydro-D-gluconate; 2 Hydroxymethyl phenol; N 2 methyl 3 5 dinitrophenyl 4 methyl 3 5 dinitroaniline; 2-Oxobutanoate; D-Glycerate 2-phosphate; 2-Phosphoglycolate; 3,4-Dihydroxybenzoate; 3,4-Dihydroxyphenylacetaldehyde; N N bis 3 5 dinitrotolyl amine; 3 AMP; 3 CMP; Guanosine 3 phosphate; 3-hydroxycinnamic acid; 3 Hydroxyphenylacetic acid C8H8O3; 3-(3-hydroxy-phenyl)propionate; 3-Methylbutanoic acid; 3-Phospho-D-glycerate; 3 UMP; 4-Aminobutanoate; 4-Hydroxy-benzyl alcohol; 4-Hydroxybenzaldehyde; 4-Hydroxybenzoate; 4-Hydroxyphenylacetaldehyde; 4-Hydroxyphenylacetate; 4-Hydroxy-L-threonine; 4 Oxopentanoate; 5-Dehydro-D-gluconate; 5-Methylthio-D-ribose; 6 Aminopenicillanic acid; L-alanine-D-glutamate-meso-2,6-diaminoheptanedioate-D-alanine; L-alanine-D-glutamate-meso-2,6-diaminoheptanedioate; L-alanine-D-glutamate; L-alanine-L-glutamate; L-Cysteate; 3 Hydroxy 4Z decenic acid; Acetate; Acetoacetate; Acetaldehyde; N-Acetyl-D-galactosamine 1-phosphate; N-Acetyl-D-galactosamine; N-Acetyl-D-glucosamine 1-phosphate; N-Acetyl-D-glucosamine; N-Acetyl-D-mannosamine; N-Acetylmuramate; N-Acetylneuraminate; Cis-Aconitate; O-Acetyl-L-serine; R Acetoin; Acetamide; Adenine; Adenosine; Agmatine; Aminoimidazole-riboside; 2-Oxoglutarate; Beta-Alanine; Ala L asp L; Ala L glu L; Ala-L-Thr-L; D-Alanine; L-Alanine; Ala-Gln; Ala-His; Ala-Leu; D-Alanyl-D-alanine; L-alanylglycine; D-Allose; Allantoin; AMP; N-Acetyl-D-glucosamine(anhydrous)N-Acetylmuramic acid; Ampicillin; D Arabinose; L-Arabinose; Arbutin 6-phosphate; Arbutin; L-Arginine; L-Ascorbate; L-Asparagine; Arsenite; Arsenate; L-Aspartate; Biotin; Butanol; Butyrate (n-C4:0); Butanesulfonate; Benzoate; Benzaldehyde; Benzyl alcohol; L-Carnosine; Cadmium; Cellobiose; Cys Gly; Choline; Choline sulfate; Chsterol c; N,N'-diacetylchitobiose; Citrate; Chloramphenicol; Carboxymycobactin T (R=8 carbon, final carbon is carboxyl group); CMP; Creatine cytosol; L-Carnitine; Chromate; Cytosine; Cu+; Hydrogen cyanide; Cyanate; D-Cysteine; L-Cysteine; Cytidine; Deoxyadenosine; DAMP; Decanoate (n-C10:0); DCMP; Deoxycytidine; Dodecanoate (n-C12:0); DGMP; Deoxyguanosine; Dihydroxyacetone; DIMP C10H12N4O7P; Deoxyinosine; Dimethyl sulfide; Dimethyl sulfoxide; Dopamine; Doxorubicin; Deoxyribose; DTMP; DUMP; Deoxyuridine; 1-deoxy-D-xylulose; Enterochelin; Ethanolamine; Ethanesulfonate; Ethanol; D-Fructose 6-phosphate; Flavin adenine dinucleotide oxidized; Formaldehyde; Iron(III) chelated carboxymycobactin T (R=8 carbon, final carbon is carboxyl group).

Boundary reactions, extracellular space, leaves the system: Fe(III)dicitrate; 2-3-dihydroxybenzoylserine trimer-Fe-III; Ferric 2,3-dihydroxybenzoylserine; Ferrypyoverdine P putida KT2440 specific; Fe-enterobactin; Generic ferrioxamine-Fe-III; Ferroxamine minus Fe(3); FMN C17H19N4O9P; Folate; Formate; Formamide; D-Fructose; Fructoselysine; D-Fructuronate; L-Fucose; Fumarate; Fusidic acid; D-Glucose 1-phosphate; Sn-Glycero-3-phosphocholine; Sn-Glycero-3-phosphoethanolamine; Glycerophosphoglycerol; Sn-Glycero-3-phospho-1-inositol; Glycerophosphoserine; D-Glucose 6-phosphate; Alpha-D-Galactose 1-phosphate; Beta D-Galactose; D-Galactose; D Galactosamine C6H13NO5; D-Galactarate; D-Galactonate; L-Galactonate; Galactomannan(n=4 repeat units mannose, alpha-1,4 man); Galactomannan(n=6 repeat units mannose, alpha-1,4 man); Galactitol; D-Galacturonate; D-Glucosamine 6-phosphate; D-Glucosamine; Gamma-butyrobetaine; GDP; Alpha D-glucose; Glucomannan (n=4 repeat units, glc beta-1,4 man); Glucomannan (n=6 repeat units, glc beta-1,4 man); D-Gluconate; D-Glucarate; D-Glucuronate 1-phosphate; D-Glucuronate; L-Glutamine; L-Glutamate; Gly asn L; Gly asp L; Gly-Cys; Glycine; Gly-Gln; Gly glu L; Gly-Leu; Gly-Met; Gly-Phe; Gly pro L C7H12N2O3; Gly-Tyr; D-Glyceraldehyde; Glycine betaine; Glycerol 2-phosphate; Glycerol 3-phosphate; (R)-Glycerate; Glycerol; Glycolate; Glycylglycine; GMP; Guanosine; Reduced glutathione; GTP; Guanine; L-gulonate; Hydrogen; Hydrogen peroxide; Hydrogen sulfide; Hydroxylamine; Bicarbonate; Hexadecanoate (n-C16:0); Hexadecenoate (n-C16:1); Mercury charged 2; 3-[(3aS,4S,5R,7aS)-5-hydroxy-7a-methyl-1-oxo-octahydro-1H-indene-4-carboxylate; L-Histidine; L-Homoserine; Hydroquinone; Hexanoate (n-C6:0); Hypoxanthine; Isobutyrate; Isocitrate; Indole 3 acetaldehyde; L-Idonate; L-Isoleucine; IMP; Indole 3 acetate; Indole; Myo-Inositol; Inosine; Isethionic acid; Iron bound extracellular staphyloferrin A; Iron bound extracellular staphyloferrin B; D-Lactate; L-Lactate; Lactose; L-Leucine; Leucylleucine; Lipoate; D-Lysine; L-Lysine; L-Lyxose; M-Xylene; Alpha Methyl D glucoside; D-Malate; L-Malate; Maltose; Maltoheptaose; Maltohexaose; Maltopentaose; Maltotriose; Maltotetraose; D-Mannose 6-phosphate; D-Mannose; 2(alpha-D-Mannosyl)-D-glycerate; Mannotetraose; Beta Methylglucoside; Melibiose; Methanol; Met L ala L C8H16N2O3S; D-Methionine; L-Methionine; 1-O-methyl-Beta-D-glucuronate; L methionine R oxide; L Methionine S oxide; L-methionine-R-sulfoxide; L-Methionine Sulfoxide; S-Methyl-L-methionine; D-Mannitol 1-phosphate; D-Mannitol; Molybdate; Methanesulfonate; Nitrogen; Nitrous oxide; Sodium; Nicotinate; Nickel; NMN; Nitrite; Nitrate; Nitric oxide; Novobiocin; Superoxide anion.

Boundary reactions, extracellular space, leaves the system: Oxaloacetate; Octadecanoate (n-C18:0); Octadecenoate (n-C18:1); Octanoate (n-C8:0); L Ornithine; Ornithine; Orotate; Oxalate; P-methyltoluene; Phenylacetic acid; Phenylacetaldehyde; Phenethylamine; Penicillin G C16H18N2O4S; Phosphoenolpyruvate; L-Phenylalanine; Protoheme; Pimelate; (R)-Pantothenate; Propionate (n-C3:0); Propanal; Propanoyl phosphate; 1-Propanol; Phenylpropanoate; Phosphonate; L-Proline; L-Prolinylglycine; Proline-histidine-glutamine tripeptide; Psicoselysine; O-Phospho-L-serine; Pseudouridine; Pentanoate; Putrescine; Pyridoxamine; Pyridoxal; Pyridoxine; Pyoverdine P putida specific; Pyruvate; Quinate; Alpha-D-Ribose 5-phosphate; Raffinose; Ribitol; D-Ribose; L-Rhamnose; N Ribosylnicotinamide; Sulfur; Salmochelin-S2; Salmochelin-S4-Fe-III; Salmochelin-SX; Salicin; D-Sorbitol; Selenate; D-Serine; L-Serine; Serine-glutamine-glycine tripeptide; Siroheme; Shikimate; Selenite; Sulfite; Spermidine; Staphyloferrin A; Staphyloferrin B; Succinate; Sucrose; Sulfoacetate; D-Tagatose; D-Tagaturonate; D-tartrate; L-tartrate; Taurine; Thiocyanate; Tetrathionate; Thiamin; L-Threonine; L-Threonine O-3-phosphate; Thymine; Thymidine; Trimethylamine; Trimethylamine N-oxide; 2 4 6 Trinitrotoluene; Toluene; Trehalose; L-Tryptophan; Thiosulfate; Tetradecanoate (n-C14:0); Tetradecenoate (n-C14:1); Trithionate; Tetracycline; Tyramine; L-Tyrosine; Phosphotyrosine; UDP-N-acetyl-D-glucosamine; UDP-N-acetyl-D-galactosamine; UDPglucose; UDPgalactose; UDP-D-glucuronate; UMP; Uracil; Urate; Urea; Uridine; L-Valine; Vanillin; Vanillate; Xanthine; Xanthosine 5'-phosphate; Xanthosine; D-Xylose; Xylan (4 backbone units, 1 glcur side chain); Xylobiose; L-Xylulose; 甘露糖-6-磷酸(胞外).

Boundary reactions, extracellular space, both ways: Calcium; Chloride; CO2; Co2+; Copper; Fe2+; Iron (Fe3+); D-Glucose; H2O; H+; Potassium; Magnesium; Manganese; (2R,4S)-2-methyl-2,3,3,4-tetrahydroxytetrahydrofuran; Ammonium; O2; Phosphate; Sulfate; Zinc.

Boundary reactions, cytosol, leaves the system: 2-Octaprenyl-6-hydroxyphenol; P-Cresol; 4-Hydroxy-benzyl alcohol; 5'-deoxyribose; S-Adenosyl-4-methylthio-2-oxobutanoate; Heme O C49H56FeN4O5; Lipoate (protein bound); Molybdate; Siroheme; 铁(III)羧霉菌素B; 氢氧根离子; 1,2-二酰基甘油-3-磷酸(BS特异性); 1,2-二酰基甘油-3-磷酸(BS特异性); GDP-L-fucose.